Fatty acid degradation in Saccharomyces cerevisiae S288C
Subsystem of Model Exported from COBRA Toolbox (hongzhonglu/yeast_GEM_multi_omics_analysis), a genome-scale metabolic model of Saccharomyces cerevisiae S288C. It holds 14 reactions and 4 genes.

reaction | equation | compartment | EC | gene rule | PMID
acetyl-CoA C-acetyltransferase | 2 acetyl-CoA ⇌ acetoacetyl-CoA + coenzyme A | cytoplasm | - | ERG10 | -
acetyl-CoA C-acetyltransferase | 2 acetyl-CoA ⇌ acetoacetyl-CoA + coenzyme A | cytoplasm | - | ERG10 | -
acyl-CoA oxidase (hexacosanoyl-CoA) | hexacosanoyl-CoA + oxygen → hydrogen peroxide + trans-hexacos-2-enoyl-CoA | cytoplasm | - | POX1 | -
2-enoyl-CoA hydratase (3-hydroxyhexacosanoyl-CoA) | H2O + trans-hexacos-2-enoyl-CoA → (S)-3-hydroxyhexacosanoyl-CoA | cytoplasm | - | FOX2 | -
3-hydroxyacyl-CoA dehydrogenase (3-oxohexacosanoyl-CoA) | (S)-3-hydroxyhexacosanoyl-CoA + NAD → 3-oxohexacosanoyl-CoA + H+ + NADH | cytoplasm | - | FOX2 | -
acetyl-CoA C-acyltransferase (tetracosanoyl-CoA) | 3-oxohexacosanoyl-CoA + coenzyme A → acetyl-CoA + tetracosanoyl-CoA | cytoplasm | - | POT1 | -
acyl-CoA oxidase (tetracosanoyl-CoA) | oxygen + tetracosanoyl-CoA → hydrogen peroxide + trans-tetracos-2-enoyl-CoA | cytoplasm | - | POX1 | -
2-enoyl-CoA hydratase (3-hydroxytetracosanoyl-CoA) | H2O + trans-tetracos-2-enoyl-CoA → (R)-3-hydroxytetracosanoyl-CoA | cytoplasm | - | FOX2 | -
3-hydroxyacyl-CoA dehydrogenase (3-oxotetracosanoyl-CoA) | NAD + (R)-3-hydroxytetracosanoyl-CoA → H+ + NADH + 3-oxotetracosanoyl-CoA | cytoplasm | - | FOX2 | -
acetyl-CoA C-acyltransferase (docosanoyl-CoA) | coenzyme A + 3-oxotetracosanoyl-CoA → acetyl-CoA + docosanoyl-CoA | cytoplasm | - | POT1 | -
acyl-CoA oxidase (docosanoyl-CoA) | oxygen + docosanoyl-CoA → hydrogen peroxide + trans-docos-2-enoyl-CoA | cytoplasm | - | POX1 | -
2-enoyl-CoA hydratase (3-hydroxydocosanoyl-CoA) | H2O + trans-docos-2-enoyl-CoA → (R)-3-hydroxydocosanoyl-CoA | cytoplasm | - | FOX2 | -
3-hydroxyacyl-CoA dehydrogenase (3-oxodocosanoyl-CoA) | NAD + (R)-3-hydroxydocosanoyl-CoA → H+ + NADH + 3-oxodocosanoyl-CoA | cytoplasm | - | FOX2 | -
acetyl-CoA C-acyltransferase (icosanoyl-CoA) | coenzyme A + 3-oxodocosanoyl-CoA → acetyl-CoA + icosanoyl-CoA | cytoplasm | - | POT1 | -

Genes: POT1, ERG10, POX1, FOX2